Transport, Outer Membrane Porin in Escherichia coli (genome 562.16372) (part 1 of 2)
Subsystem of BiGGr 562_16372, a genome-scale metabolic model of Escherichia coli (genome 562.16372). It holds 268 reactions and 9 genes.
The model file names no subsystems; reactions are grouped by the subsystem or pathway that their identifiers have in BiGG, VMH, KEGG or MetaCyc, so a group may be only a fragment of its pathway.

- meso-2,6-diaminopimelic acid dizwitterion [extracellular space] <=> meso-2,6-diaminopimelic acid dizwitterion [periplasm]. meso-2,6-Diaminoheptanedioate transport via diffusion (extracellular to periplasm), encoded by GLMKKJFH_00244 or GLMKKJFH_00940 or GLMKKJFH_01362 or GLMKKJFH_02125.
- trans-3-coumarate [extracellular space] <=> trans-3-coumarate [periplasm]. 3-hydroxycinnamic acid transport via diffusion (extracellular to periplasm), encoded by GLMKKJFH_00244 or GLMKKJFH_00940 or GLMKKJFH_01362 or GLMKKJFH_02125.
- 3-(3-hydroxyphenyl)propanoate [extracellular space] <=> 3-(3-hydroxyphenyl)propanoate [periplasm]. 3-(3-hydroxyphenyl)propionate transport via diffusion (extracellular to periplasm), encoded by GLMKKJFH_00940 or GLMKKJFH_01362 or GLMKKJFH_02125 or GLMKKJFH_00244.
- acetate [extracellular space] <=> acetate [periplasm]. Acetate transport via diffusion (extracellular to periplasm), encoded by GLMKKJFH_00244 or GLMKKJFH_00940 or GLMKKJFH_01362 or GLMKKJFH_02125.
- acetaldehyde [extracellular space] <=> acetaldehyde [periplasm]. acetaldehyde transport via diffusion (extracellular to periplasm), encoded by GLMKKJFH_00244 or GLMKKJFH_00940 or GLMKKJFH_01362 or GLMKKJFH_02125.
- N-acetyl-D-mannosamine [extracellular space] <=> N-acetyl-D-mannosamine [periplasm]. N-acetyl-D-mannosamine transport via diffusion (extracellular to periplasm), encoded by GLMKKJFH_02125 or GLMKKJFH_00244 or GLMKKJFH_00940 or GLMKKJFH_01362.
- L-glutamate(1-) [extracellular space] <=> L-glutamate(1-) [periplasm]. L-glutamate transport via diffusion (extracellular to periplasm), encoded by GLMKKJFH_00244 or GLMKKJFH_00940 or GLMKKJFH_01362 or GLMKKJFH_02125.
- glycine [extracellular space] <=> glycine [periplasm]. Glycine transport via diffusion (extracellular to periplasm), encoded by GLMKKJFH_00244 or GLMKKJFH_00940 or GLMKKJFH_01362 or GLMKKJFH_02125.
- D-glyceraldehyde [extracellular space] <=> D-glyceraldehyde [periplasm]. Glyceraldehyde transport via diffusion (extracellular to periplasm), encoded by GLMKKJFH_00244 or GLMKKJFH_00940 or GLMKKJFH_01362 or GLMKKJFH_02125.
- glycine betaine [extracellular space] <=> glycine betaine [periplasm]. Glycine betaine transport via diffusion (extracellular to periplasm), encoded by GLMKKJFH_00244 or GLMKKJFH_00940 or GLMKKJFH_01362 or GLMKKJFH_02125.
- glycerol [extracellular space] <=> glycerol [periplasm]. glycerol transport via diffusion (extracellular to periplasm), encoded by GLMKKJFH_00244 or GLMKKJFH_00940 or GLMKKJFH_01362 or GLMKKJFH_02125.
- sn-glycerol 3-phosphate(2-) [extracellular space] <=> sn-glycerol 3-phosphate(2-) [periplasm]. Glycerol-3-phosphate transport via diffusion (extracellular to periplasm), encoded by GLMKKJFH_00244 or GLMKKJFH_00940 or GLMKKJFH_01362 or GLMKKJFH_02125.
- glycolate [extracellular space] <=> glycolate [periplasm]. glycolate transport via diffusion (extracellular to periplasm), encoded by GLMKKJFH_00244 or GLMKKJFH_00940 or GLMKKJFH_01362 or GLMKKJFH_02125.
- GTP(4-) [extracellular space] <=> GTP(4-) [periplasm]. GTP transport via diffusion (extracellular to periplasm), encoded by GLMKKJFH_01362 or GLMKKJFH_02125 or GLMKKJFH_00244 or GLMKKJFH_00940.
- hydron [extracellular space] <=> hydron [periplasm]. proton transport via diffusion (extracellular to periplasm), encoded by GLMKKJFH_00244 or GLMKKJFH_00940 or GLMKKJFH_01362 or GLMKKJFH_02125.
- dihydrogen [extracellular space] <=> dihydrogen [periplasm]. hydrogen transport via diffusion (extracellular to periplasm), encoded by GLMKKJFH_00244 or GLMKKJFH_00940 or GLMKKJFH_01362 or GLMKKJFH_02125.
- H2O [extracellular space] <=> H2O [periplasm]. H2O transport via diffusion (extracellular to periplasm), encoded by GLMKKJFH_03798 or GLMKKJFH_01310 or GLMKKJFH_00968 or GLMKKJFH_02125 or GLMKKJFH_00244 or GLMKKJFH_01362 or GLMKKJFH_00940.
- cadaverine(2+) [extracellular space] <=> cadaverine(2+) [periplasm]. 1,5-Diaminopentane transport via diffusion (extracellular to periplasm), encoded by GLMKKJFH_00244 or GLMKKJFH_00940 or GLMKKJFH_01362 or GLMKKJFH_02125.
- (S)-propane-1,2-diol [extracellular space] <=> (S)-propane-1,2-diol [periplasm]. (S)-Propane-1,2-diol transport via diffusion (extracellular to periplasm), encoded by GLMKKJFH_00244 or GLMKKJFH_00940 or GLMKKJFH_01362 or GLMKKJFH_02125.
- 2-dehydro-3-deoxy-D-gluconate [extracellular space] <=> 2-dehydro-3-deoxy-D-gluconate [periplasm]. 2-dehydro-3-deoxy-D-gluconate transport via diffusion (extracellular to periplasm), encoded by GLMKKJFH_00244 or GLMKKJFH_00940 or GLMKKJFH_01362 or GLMKKJFH_02125.
- aldehydo-D-galacturonate [extracellular space] <=> aldehydo-D-galacturonate [periplasm]. D-galacturonate transport via diffusion (extracellular to periplasm), encoded by GLMKKJFH_00244 or GLMKKJFH_00940 or GLMKKJFH_01362 or GLMKKJFH_02125.
- alpha-D-galactose [extracellular space] <=> alpha-D-galactose [periplasm]. D-galactose transport via diffusion (extracellular to periplasm), encoded by GLMKKJFH_00244 or GLMKKJFH_00940 or GLMKKJFH_01362 or GLMKKJFH_02125.
- galactarate(2-) [extracellular space] <=> galactarate(2-) [periplasm]. D-galactarte transport via diffusion (extracellular to periplasm), encoded by GLMKKJFH_00244 or GLMKKJFH_00940 or GLMKKJFH_01362 or GLMKKJFH_02125.
- D-galactonate [extracellular space] <=> D-galactonate [periplasm]. D-galactonate transport via diffusion (extracellular to periplasm), encoded by GLMKKJFH_00244 or GLMKKJFH_00940 or GLMKKJFH_01362 or GLMKKJFH_02125.
- galactitol [extracellular space] <=> galactitol [periplasm]. Galactitol transport via diffusion (extracellular to periplasm), encoded by GLMKKJFH_00244 or GLMKKJFH_00940 or GLMKKJFH_01362 or GLMKKJFH_02125.
- 2-ammonio-2-deoxy-D-glucopyranose [extracellular space] <=> 2-ammonio-2-deoxy-D-glucopyranose [periplasm]. D-glucosamine transport via diffusion (extracellular to periplasm), encoded by GLMKKJFH_00244 or GLMKKJFH_00940 or GLMKKJFH_01362 or GLMKKJFH_02125.
- 4-(trimethylammonio)butanoate [extracellular space] <=> 4-(trimethylammonio)butanoate [periplasm]. gamma-butyrobetaine transport via diffusion (extracellular to periplasm), encoded by GLMKKJFH_00244 or GLMKKJFH_00940 or GLMKKJFH_01362 or GLMKKJFH_02125.
- 3H-indole [extracellular space] <=> 3H-indole [periplasm]. Indole transport via diffusion (extracellular to periplasm), encoded by GLMKKJFH_00244 or GLMKKJFH_00940 or GLMKKJFH_01362 or GLMKKJFH_02125.
- (S)-lactate [extracellular space] <=> (S)-lactate [periplasm]. L-lactate transport via diffusion (extracellular to periplasm), encoded by GLMKKJFH_00940 or GLMKKJFH_01362 or GLMKKJFH_02125 or GLMKKJFH_00244.
- L-histidine zwitterion [extracellular space] <=> L-histidine zwitterion [periplasm]. L-histidine transport via diffusion (extracellular to periplasm), encoded by GLMKKJFH_00244 or GLMKKJFH_00940 or GLMKKJFH_01362 or GLMKKJFH_02125.
- hexanoate [extracellular space] <=> hexanoate [periplasm]. Hexanoate transport via diffusion (extracellular to periplasm), encoded by GLMKKJFH_00244 or GLMKKJFH_00940 or GLMKKJFH_01362 or GLMKKJFH_02125.
- hypoxanthine [extracellular space] <=> hypoxanthine [periplasm]. Hypoxanthine transport via diffusion (extracellular to periplasm), encoded by GLMKKJFH_02125 or GLMKKJFH_00244 or GLMKKJFH_00940 or GLMKKJFH_01362.
- L-idonate [extracellular space] <=> L-idonate [periplasm]. L-idonate transport via diffusion (extracellular to periplasm), encoded by GLMKKJFH_00244 or GLMKKJFH_00940 or GLMKKJFH_01362 or GLMKKJFH_02125.
- L-isoleucine zwitterion [extracellular space] <=> L-isoleucine zwitterion [periplasm]. L-isoleucine transport via diffusion (extracellular to periplasm), encoded by GLMKKJFH_00244 or GLMKKJFH_00940 or GLMKKJFH_01362 or GLMKKJFH_02125.
- myo-inositol [extracellular space] <=> myo-inositol [periplasm]. inositol transport via diffusion (extracellular to periplasm), encoded by GLMKKJFH_00244 or GLMKKJFH_00940 or GLMKKJFH_01362 or GLMKKJFH_02125.
- potassium(1+) [extracellular space] <=> potassium(1+) [periplasm]. potassium transport via diffusion (extracellular to periplasm), encoded by GLMKKJFH_00244 or GLMKKJFH_00940 or GLMKKJFH_01362 or GLMKKJFH_02125.
- D-glucarate(2-) [extracellular space] <=> D-glucarate(2-) [periplasm]. D-glucarate transport via diffusion (extracellular to periplasm), encoded by GLMKKJFH_00244 or GLMKKJFH_00940 or GLMKKJFH_01362 or GLMKKJFH_02125.
- D-gluconate [extracellular space] <=> D-gluconate [periplasm]. D-gluconate transport via diffusion (extracellular to periplasm), encoded by GLMKKJFH_00244 or GLMKKJFH_00940 or GLMKKJFH_01362 or GLMKKJFH_02125.
- D-glucopyranuronate [extracellular space] <=> D-glucopyranuronate [periplasm]. D-glucuronat transport via diffusion (extracellular to periplasm), encoded by GLMKKJFH_00244 or GLMKKJFH_00940 or GLMKKJFH_01362 or GLMKKJFH_02125.
- L-glutamine [extracellular space] <=> L-glutamine [periplasm]. L-glutamine transport via diffusion (extracellular to periplasm), encoded by GLMKKJFH_00940 or GLMKKJFH_01362 or GLMKKJFH_02125 or GLMKKJFH_00244.
- dioxygen [extracellular space] <=> dioxygen [periplasm]. oxygen transport via diffusion (extracellular to periplasm), encoded by GLMKKJFH_00244 or GLMKKJFH_00940 or GLMKKJFH_01362 or GLMKKJFH_02125.
- octanoate [extracellular space] <=> octanoate [periplasm]. Octanoate transport via diffusion (extracellular to periplasm), encoded by GLMKKJFH_00244 or GLMKKJFH_00940 or GLMKKJFH_01362 or GLMKKJFH_02125.
- (R)-lactate [extracellular space] <=> (R)-lactate [periplasm]. D-lactate transport via diffusion (extracellular to periplasm), encoded by GLMKKJFH_00244 or GLMKKJFH_00940 or GLMKKJFH_01362 or GLMKKJFH_02125.
- L-ornithinium(1+) [extracellular space] <=> L-ornithinium(1+) [periplasm]. ornithine transport via diffusion (extracellular to periplasm), encoded by GLMKKJFH_00244 or GLMKKJFH_00940 or GLMKKJFH_01362 or GLMKKJFH_02125.
- fructosyllysine(1+) [extracellular space] <=> fructosyllysine(1+) [periplasm]. fructoselysine transporter via diffusion (extracellular), encoded by GLMKKJFH_00244 or GLMKKJFH_00940 or GLMKKJFH_01362 or GLMKKJFH_02125.
- D-glucopyranose [extracellular space] => D-glucopyranose [periplasm]. glucose transport via diffusion (extracellular to periplasm), encoded by GLMKKJFH_03965.
- L-aspartate(1-) [extracellular space] <=> L-aspartate(1-) [periplasm]. L-aspartate transport via diffusion (extracellular to periplasm), encoded by GLMKKJFH_00244 or GLMKKJFH_00940 or GLMKKJFH_01362 or GLMKKJFH_02125.
- L-phenylalanine zwitterion [extracellular space] <=> L-phenylalanine zwitterion [periplasm]. L-phenylalanine transport via diffusion (extracellular to periplasm), encoded by GLMKKJFH_00244 or GLMKKJFH_00940 or GLMKKJFH_01362 or GLMKKJFH_02125.
- phosphate [extracellular space] <=> phosphate [periplasm]. phosphate transport via diffusion (extracellular to periplasm), encoded by GLMKKJFH_00244 or GLMKKJFH_00940 or GLMKKJFH_01362 or GLMKKJFH_02125.
- L-rhamnopyranose [extracellular space] <=> L-rhamnopyranose [periplasm]. L-rhamnose transport via diffusion (extracellular to periplasm), encoded by GLMKKJFH_00244 or GLMKKJFH_02125 or GLMKKJFH_00940 or GLMKKJFH_01362.
- lactose [extracellular space] <=> lactose [periplasm]. Lactose transport via diffusion (extracellular to periplasm), encoded by GLMKKJFH_00244 or GLMKKJFH_00940 or GLMKKJFH_01362 or GLMKKJFH_02125.
- L-leucine zwitterion [extracellular space] <=> L-leucine zwitterion [periplasm]. L-leucine transport via diffusion (extracellular to periplasm), encoded by GLMKKJFH_00244 or GLMKKJFH_00940 or GLMKKJFH_01362 or GLMKKJFH_02125.
- L-lysinium(1+) [extracellular space] <=> L-lysinium(1+) [periplasm]. L-lysine transport via diffusion (extracellular to periplasm), encoded by GLMKKJFH_00244 or GLMKKJFH_00940 or GLMKKJFH_01362 or GLMKKJFH_02125.
- L-lyxopyranose [extracellular space] <=> L-lyxopyranose [periplasm]. L-Lyxose transport via diffusion (extracellular to periplasm), encoded by GLMKKJFH_00244 or GLMKKJFH_00940 or GLMKKJFH_01362 or GLMKKJFH_02125.
- D-mannopyranose [extracellular space] <=> D-mannopyranose [periplasm]. D-mannose transport via diffusion (extracellular to periplasm), encoded by GLMKKJFH_00244 or GLMKKJFH_00940 or GLMKKJFH_01362 or GLMKKJFH_02125.
- alpha-D-mannose 6-phosphate(2-) [extracellular space] <=> alpha-D-mannose 6-phosphate(2-) [periplasm]. Mannose 6-phosphate transport via diffusion (extracellular to periplasm), encoded by GLMKKJFH_02125 or GLMKKJFH_00244 or GLMKKJFH_00940 or GLMKKJFH_01362.
- melibiose [extracellular space] <=> melibiose [periplasm]. melibiose transport via diffusion (extracellular to periplasm), encoded by GLMKKJFH_00244 or GLMKKJFH_00940 or GLMKKJFH_01362 or GLMKKJFH_02125.
- dimethyl sulfoxide [extracellular space] <=> dimethyl sulfoxide [periplasm]. Dimethyl sulfoxide transport via diffusion (extracellular to periplasm), encoded by GLMKKJFH_00244 or GLMKKJFH_00940 or GLMKKJFH_01362 or GLMKKJFH_02125.
- beta-D-fructofuranose [extracellular space] <=> beta-D-fructofuranose [periplasm]. D-fructose transport via diffusion (extracellular to periplasm), encoded by GLMKKJFH_00244 or GLMKKJFH_00940 or GLMKKJFH_01362 or GLMKKJFH_02125.
- alpha-L-fucose [extracellular space] <=> alpha-L-fucose [periplasm]. L-fucose transport via diffusion (extracellular to periplasm), encoded by GLMKKJFH_00244 or GLMKKJFH_00940 or GLMKKJFH_01362 or GLMKKJFH_02125.
- fumarate(2-) [extracellular space] <=> fumarate(2-) [periplasm]. Fumarate transport via diffusion (extracellular to periplasm), encoded by GLMKKJFH_00244 or GLMKKJFH_00940 or GLMKKJFH_01362 or GLMKKJFH_02125.
- iron(2+) [extracellular space] <=> iron(2+) [periplasm]. iron (II) transport via diffusion (extracellular to periplasm), encoded by GLMKKJFH_01362 or GLMKKJFH_02125 or GLMKKJFH_00244 or GLMKKJFH_00940.
- NMN(-) [extracellular space] <=> NMN(-) [periplasm]. NMN transport via diffusion (extracellular to periplasm), encoded by GLMKKJFH_00244 or GLMKKJFH_00940 or GLMKKJFH_01362 or GLMKKJFH_02125.
- nitrite [extracellular space] <=> nitrite [periplasm]. nitrite transport via diffusion (extracellular to periplasm), encoded by GLMKKJFH_00244 or GLMKKJFH_00940 or GLMKKJFH_01362 or GLMKKJFH_02125.
- 2',3'-cyclic AMP(1-) [extracellular space] <=> 2',3'-cyclic AMP(1-) [periplasm]. 23cAMP transport via diffusion (extracellular to periplasm), encoded by GLMKKJFH_00244 or GLMKKJFH_00940 or GLMKKJFH_01362 or GLMKKJFH_02125.
- 2',3'-cyclic CMP(1-) [extracellular space] <=> 2',3'-cyclic CMP(1-) [periplasm]. 23cCMP transport via diffusion (extracellular to periplasm), encoded by GLMKKJFH_00244 or GLMKKJFH_00940 or GLMKKJFH_01362 or GLMKKJFH_02125.
- 2',3'-cyclic UMP(1-) [extracellular space] <=> 2',3'-cyclic UMP(1-) [periplasm]. 23cUMP transport via diffusion (extracellular to periplasm), encoded by GLMKKJFH_00244 or GLMKKJFH_00940 or GLMKKJFH_01362 or GLMKKJFH_02125.
- 2',3'-cyclic GMP(1-) [extracellular space] <=> 2',3'-cyclic GMP(1-) [periplasm]. 23cGMP transport via diffusion (extracellular to periplasm), encoded by GLMKKJFH_00244 or GLMKKJFH_00940 or GLMKKJFH_01362 or GLMKKJFH_02125.
- 3'-AMP(2-) [extracellular space] <=> 3'-AMP(2-) [periplasm]. 3AMP transport via diffusion (extracellular to periplasm), encoded by GLMKKJFH_00244 or GLMKKJFH_00940 or GLMKKJFH_01362 or GLMKKJFH_02125.
- 3'-CMP(2-) [extracellular space] <=> 3'-CMP(2-) [periplasm]. 3CMP transport via diffusion (extracellular to periplasm), encoded by GLMKKJFH_00244 or GLMKKJFH_00940 or GLMKKJFH_01362 or GLMKKJFH_02125.
- GDP(3-) [extracellular space] <=> GDP(3-) [periplasm]. GDP transport via diffusion (extracellular to periplasm), encoded by GLMKKJFH_00940 or GLMKKJFH_01362 or GLMKKJFH_02125 or GLMKKJFH_00244.
- trimethylammonium [extracellular space] <=> trimethylammonium [periplasm]. Trimethylamine transport via diffusion (extracellular to periplasm), encoded by GLMKKJFH_00244 or GLMKKJFH_00940 or GLMKKJFH_01362 or GLMKKJFH_02125.
- trimethylamine N-oxide [extracellular space] <=> trimethylamine N-oxide [periplasm]. Trimethylamine N-oxide transport via diffusion (extracellular to periplasm), encoded by GLMKKJFH_00244 or GLMKKJFH_00940 or GLMKKJFH_01362 or GLMKKJFH_02125.
- alpha,alpha-trehalose [extracellular space] <=> alpha,alpha-trehalose [periplasm]. trehalose transport via diffusion (extracellular to periplasm), encoded by GLMKKJFH_00244 or GLMKKJFH_00940 or GLMKKJFH_01362 or GLMKKJFH_02125.
- L-tryptophan zwitterion [extracellular space] <=> L-tryptophan zwitterion [periplasm]. L-tryptophan transport via diffusion (extracellular to periplasm), encoded by GLMKKJFH_00244 or GLMKKJFH_00940 or GLMKKJFH_01362 or GLMKKJFH_02125.
- (R)-pantothenate [extracellular space] <=> (R)-pantothenate [periplasm]. Pantothenate transport via diffusion (extracellular to periplasm), encoded by GLMKKJFH_00244 or GLMKKJFH_00940 or GLMKKJFH_01362 or GLMKKJFH_02125.
- L-tyrosine [extracellular space] <=> L-tyrosine [periplasm]. L-tyrosine transport via diffusion (extracellular to periplasm), encoded by GLMKKJFH_00244 or GLMKKJFH_00940 or GLMKKJFH_01362 or GLMKKJFH_02125.
- uracil [extracellular space] <=> uracil [periplasm]. uracil transport via diffusion (extracellular to periplasm), encoded by GLMKKJFH_00244 or GLMKKJFH_00940 or GLMKKJFH_01362 or GLMKKJFH_02125.
- carbamimidic acid [extracellular space] <=> carbamimidic acid [periplasm]. Urea transport via diffusion (extracellular to periplasm), encoded by GLMKKJFH_00244 or GLMKKJFH_00940 or GLMKKJFH_01362 or GLMKKJFH_02125.
- ethanesulfonate [extracellular space] <=> ethanesulfonate [periplasm]. ethanesulfonate transport via diffusion (extracellular to periplasm), encoded by GLMKKJFH_00244 or GLMKKJFH_00940 or GLMKKJFH_01362 or GLMKKJFH_02125.
- butane-1-sulfonate [extracellular space] <=> butane-1-sulfonate [periplasm]. butanesulfonate transport via diffusion (extracellular to periplasm), encoded by GLMKKJFH_00244 or GLMKKJFH_00940 or GLMKKJFH_01362 or GLMKKJFH_02125.
- (R)-lipoic acid [extracellular space] <=> (R)-lipoic acid [periplasm]. lipoate transport via diffusion (extracellular to periplasm), encoded by GLMKKJFH_01362 or GLMKKJFH_02125 or GLMKKJFH_00940 or GLMKKJFH_00244.
- L-valine zwitterion [extracellular space] <=> L-valine zwitterion [periplasm]. L-valine transport via diffusion (extracellular to periplasm), encoded by GLMKKJFH_00244 or GLMKKJFH_00940 or GLMKKJFH_01362 or GLMKKJFH_02125.
- 7H-xanthine [extracellular space] <=> 7H-xanthine [periplasm]. xanthine transport via diffusion (extracellular to periplasm), encoded by GLMKKJFH_00244 or GLMKKJFH_00940 or GLMKKJFH_01362 or GLMKKJFH_02125.
- D-xylopyranose [extracellular space] <=> D-xylopyranose [periplasm]. D-xylose transport via diffusion (extracellular to periplasm), encoded by GLMKKJFH_00244 or GLMKKJFH_00940 or GLMKKJFH_01362 or GLMKKJFH_02125.
- 3-phenylpropionate [extracellular space] <=> 3-phenylpropionate [periplasm]. 3-phenylpropionate transport via diffusion (extracellular to periplasm), encoded by GLMKKJFH_00244 or GLMKKJFH_00940 or GLMKKJFH_01362 or GLMKKJFH_02125.
- gamma-aminobutyric acid [extracellular space] <=> gamma-aminobutyric acid [periplasm]. 4-aminobutyrate transport via diffusion (extracellular to periplasm), encoded by GLMKKJFH_00244 or GLMKKJFH_00940 or GLMKKJFH_01362 or GLMKKJFH_02125.
- hydrogenphosphite [extracellular space] <=> hydrogenphosphite [periplasm]. Phosphonate transport via diffusion (extracellular to periplasm), encoded by GLMKKJFH_00244 or GLMKKJFH_00940 or GLMKKJFH_01362 or GLMKKJFH_02125.
- beta-D-galactose [extracellular space] <=> beta-D-galactose [periplasm]. beta D-galactose transport via diffusion (extracellular to periplasm), encoded by GLMKKJFH_02125 or GLMKKJFH_00244 or GLMKKJFH_00940 or GLMKKJFH_01362.
- 1,4-butanediammonium [extracellular space] <=> 1,4-butanediammonium [periplasm]. putrescine transport via diffusion (extracellular to periplasm), encoded by GLMKKJFH_00244 or GLMKKJFH_00940 or GLMKKJFH_01362 or GLMKKJFH_02125.
- pyruvate [extracellular space] <=> pyruvate [periplasm]. pyruvate transport via diffusion (extracellular to periplasm), encoded by GLMKKJFH_00244 or GLMKKJFH_00940 or GLMKKJFH_01362 or GLMKKJFH_02125.
- sulfonatoacetate [extracellular space] <=> sulfonatoacetate [periplasm]. sulfoaceate transport via diffusion (extracellular to periplasm), encoded by GLMKKJFH_01362 or GLMKKJFH_02125 or GLMKKJFH_00244 or GLMKKJFH_00940.
- D-serine [extracellular space] <=> D-serine [periplasm]. D-serine transport via diffusion (extracellular to periplasm), encoded by GLMKKJFH_00244 or GLMKKJFH_00940 or GLMKKJFH_01362 or GLMKKJFH_02125.
- L-serine [extracellular space] <=> L-serine [periplasm]. L-serine transport via diffusion (extracellular to periplasm), encoded by GLMKKJFH_00244 or GLMKKJFH_00940 or GLMKKJFH_01362 or GLMKKJFH_02125.
- nitric oxide [extracellular space] <=> nitric oxide [periplasm]. nitric oxide transport via diffusion (extracellular to periplasm), encoded by GLMKKJFH_00244 or GLMKKJFH_00940 or GLMKKJFH_01362 or GLMKKJFH_02125.
- dinitrogen oxide [extracellular space] <=> dinitrogen oxide [periplasm]. nitrious oxide transport via diffusion (extracellular to periplasm), encoded by GLMKKJFH_00244 or GLMKKJFH_00940 or GLMKKJFH_01362 or GLMKKJFH_02125.
- 2-phenylethanaminium [extracellular space] <=> 2-phenylethanaminium [periplasm]. phenethylamine transport via diffusion (extracellular to periplasm), encoded by GLMKKJFH_00244 or GLMKKJFH_00940 or GLMKKJFH_01362 or GLMKKJFH_02125.
- phenylacetaldehyde [extracellular space] <=> phenylacetaldehyde [periplasm]. phenethylacetaldehyde transport via diffusion (extracellular to periplasm), encoded by GLMKKJFH_00244 or GLMKKJFH_00940 or GLMKKJFH_01362 or GLMKKJFH_02125.
- N-acetyl-alpha-D-galactosamine 1-phosphate(2-) [extracellular space] <=> N-acetyl-alpha-D-galactosamine 1-phosphate(2-) [periplasm]. N-acetyl-D-galactosamine 1-phosphate transport via diffusion (extracellular to periplasm), encoded by GLMKKJFH_00244 or GLMKKJFH_00940 or GLMKKJFH_01362 or GLMKKJFH_02125.
- N-acetyl-alpha-D-galactosamine [extracellular space] <=> N-acetyl-alpha-D-galactosamine [periplasm]. N-acetyl-D-galactosamine transport via diffusion (extracellular to periplasm), encoded by GLMKKJFH_00244 or GLMKKJFH_00940 or GLMKKJFH_01362 or GLMKKJFH_02125.
- 1-phosphonato-alpha-D-glucuronate(3-) [extracellular space] <=> 1-phosphonato-alpha-D-glucuronate(3-) [periplasm]. D-glucuronate 1-phosphate transport via diffusion (extracellular to periplasm), encoded by GLMKKJFH_00244 or GLMKKJFH_00940 or GLMKKJFH_01362 or GLMKKJFH_02125.
- UDP-alpha-D-glucuronate(3-) [extracellular space] <=> UDP-alpha-D-glucuronate(3-) [periplasm]. UDP-D-glucuronate transport via diffusion (extracellular to periplasm), encoded by GLMKKJFH_00244 or GLMKKJFH_00940 or GLMKKJFH_01362 or GLMKKJFH_02125.
- isethionate [extracellular space] <=> isethionate [periplasm]. isethionate transport via diffusion (extracellular to periplasm), encoded by GLMKKJFH_00244 or GLMKKJFH_00940 or GLMKKJFH_01362 or GLMKKJFH_02125.
- UDP-alpha-D-glucose(2-) [extracellular space] <=> UDP-alpha-D-glucose(2-) [periplasm]. UDPglucose transport via diffusion (extracellular to periplasm), encoded by GLMKKJFH_00244 or GLMKKJFH_00940 or GLMKKJFH_01362 or GLMKKJFH_02125.
- UDP-alpha-D-galactose(2-) [extracellular space] <=> UDP-alpha-D-galactose(2-) [periplasm]. UDPgalactose transport via diffusion (extracellular to periplasm), encoded by GLMKKJFH_00940 or GLMKKJFH_01362 or GLMKKJFH_02125 or GLMKKJFH_00244.
- N-acetyl-alpha-D-glucosamine 1-phosphate(2-) [extracellular space] <=> N-acetyl-alpha-D-glucosamine 1-phosphate(2-) [periplasm]. N-acetyl-D-glucosamine 1-phosphate transport via diffusion (extracellular to periplasm), encoded by GLMKKJFH_00244 or GLMKKJFH_00940 or GLMKKJFH_01362 or GLMKKJFH_02125.
- UDP-N-acetyl-alpha-D-glucosamine(2-) [extracellular space] <=> UDP-N-acetyl-alpha-D-glucosamine(2-) [periplasm]. UDP-N-acetyl-D-glucosamine transport via diffusion (extracellular to periplasm), encoded by GLMKKJFH_00244 or GLMKKJFH_00940 or GLMKKJFH_01362 or GLMKKJFH_02125.
- UDP-N-acetyl-alpha-D-galactosamine(2-) [extracellular space] <=> UDP-N-acetyl-alpha-D-galactosamine(2-) [periplasm]. UDP-N-acetyl-D-galactosamine transport via diffusion (extracellular to periplasm), encoded by GLMKKJFH_00244 or GLMKKJFH_00940 or GLMKKJFH_01362 or GLMKKJFH_02125.
- hydrogen cyanide [extracellular space] <=> hydrogen cyanide [periplasm]. Cyanide transport via diffusion (extracellular to periplasm), encoded by GLMKKJFH_00244 or GLMKKJFH_00940 or GLMKKJFH_01362 or GLMKKJFH_02125.
- sulfite [extracellular space] <=> sulfite [periplasm]. sulfite transport via diffusion (extracellular to periplasm), encoded by GLMKKJFH_00244 or GLMKKJFH_00940 or GLMKKJFH_01362 or GLMKKJFH_02125.
- thiocyanate [extracellular space] <=> thiocyanate [periplasm]. Thiocyanate transport via diffusion (extracellular to periplasm), encoded by GLMKKJFH_00244 or GLMKKJFH_00940 or GLMKKJFH_01362 or GLMKKJFH_02125.
- L-methionine (S)-S-oxide [extracellular space] <=> L-methionine (S)-S-oxide [periplasm]. L-methionine S-oxide diffusion (extracellular), encoded by GLMKKJFH_00244 or GLMKKJFH_00940 or GLMKKJFH_01362 or GLMKKJFH_02125.
- L-methionine (R)-S-oxide [extracellular space] <=> L-methionine (R)-S-oxide [periplasm]. L-methionine R-oxide diffusion (extracellular), encoded by GLMKKJFH_00244 or GLMKKJFH_00940 or GLMKKJFH_01362 or GLMKKJFH_02125.
- 3'-UMP(2-) [extracellular space] <=> 3'-UMP(2-) [periplasm]. 3UMP transport via diffusion (extracellular to periplasm), encoded by GLMKKJFH_00244 or GLMKKJFH_00940 or GLMKKJFH_01362 or GLMKKJFH_02125.
- methanesulfonate [extracellular space] <=> methanesulfonate [periplasm]. methanesulfonate transport via diffusion (extracellular to periplasm), encoded by GLMKKJFH_00244 or GLMKKJFH_00940 or GLMKKJFH_01362 or GLMKKJFH_02125.
- guanosine 3'-monophosphate(2-) [extracellular space] <=> guanosine 3'-monophosphate(2-) [periplasm]. 3GMP transport via diffusion (extracellular to periplasm), encoded by GLMKKJFH_00244 or GLMKKJFH_00940 or GLMKKJFH_01362 or GLMKKJFH_02125.
- sulfate [extracellular space] <=> sulfate [periplasm]. sulfate transport via diffusion (extracellular to periplasm), encoded by GLMKKJFH_00244 or GLMKKJFH_00940 or GLMKKJFH_01362 or GLMKKJFH_02125.
- dopaminium(1+) [extracellular space] <=> dopaminium(1+) [periplasm]. dopamine transport via diffusion (extracellular to periplasm), encoded by GLMKKJFH_00244 or GLMKKJFH_00940 or GLMKKJFH_01362 or GLMKKJFH_02125.
- (4-hydroxyphenyl)acetaldehyde [extracellular space] <=> (4-hydroxyphenyl)acetaldehyde [periplasm]. 4-hydroxyphenylacetaldehyde transport via diffusion (extracellular to periplasm), encoded by GLMKKJFH_00244 or GLMKKJFH_00940 or GLMKKJFH_01362 or GLMKKJFH_02125.
- spermidine(3+) [extracellular space] <=> spermidine(3+) [periplasm]. spermidine transport via diffusion (extracellular to periplasm), encoded by GLMKKJFH_02125 or GLMKKJFH_00244 or GLMKKJFH_00940 or GLMKKJFH_01362.
- ethanolaminium(1+) [extracellular space] <=> ethanolaminium(1+) [periplasm]. ethanolamine transport via diffusion (extracellular), encoded by GLMKKJFH_00244 or GLMKKJFH_00940 or GLMKKJFH_01362 or GLMKKJFH_02125.
- sn-glycero-3-phosphoserine(1-) [extracellular space] <=> sn-glycero-3-phosphoserine(1-) [periplasm]. glycerophosphserine transport via diffusion (extracellular to periplasm), encoded by GLMKKJFH_00244 or GLMKKJFH_00940 or GLMKKJFH_01362 or GLMKKJFH_02125.
- succinate(2-) [extracellular space] <=> succinate(2-) [periplasm]. succinate transport via diffusion (extracellular to periplasm), encoded by GLMKKJFH_00244 or GLMKKJFH_00940 or GLMKKJFH_01362 or GLMKKJFH_02125.
- sucrose [extracellular space] <=> sucrose [periplasm]. sucrose transport transport via diffusion (extracellular to periplasm), encoded by GLMKKJFH_00244 or GLMKKJFH_00940 or GLMKKJFH_01362 or GLMKKJFH_02125.
- glycerol 2-phosphate(2-) [extracellular space] <=> glycerol 2-phosphate(2-) [periplasm]. Glycerol-2-phosphate transport via diffusion (extracellular to periplasm), encoded by GLMKKJFH_00244 or GLMKKJFH_00940 or GLMKKJFH_01362 or GLMKKJFH_02125.
- O-phosphonato-L-serine(2-) [extracellular space] <=> O-phosphonato-L-serine(2-) [periplasm]. phospho-L-serine transport via diffusion (extracellular to periplasm), encoded by GLMKKJFH_00244 or GLMKKJFH_00940 or GLMKKJFH_01362 or GLMKKJFH_02125.
- L-tartrate(2-) [extracellular space] <=> L-tartrate(2-) [periplasm]. Tartrate transport via diffusion (extracellular to periplasm), encoded by GLMKKJFH_00244 or GLMKKJFH_00940 or GLMKKJFH_01362 or GLMKKJFH_02125.
- D-ribofuranose 5-phosphate(2-) [extracellular space] <=> D-ribofuranose 5-phosphate(2-) [periplasm]. Ribose 5-phosphate transport via diffusion (extracellular to periplasm), encoded by GLMKKJFH_00244 or GLMKKJFH_00940 or GLMKKJFH_01362 or GLMKKJFH_02125.
- O-phosphonato-L-threonine(2-) [extracellular space] <=> O-phosphonato-L-threonine(2-) [periplasm]. phospho-L-threonine transport via diffusion (extracellular to periplasm), encoded by GLMKKJFH_00244 or GLMKKJFH_00940 or GLMKKJFH_01362 or GLMKKJFH_02125.
- O(4)-phosphonatotyrosine(2-) [extracellular space] <=> O(4)-phosphonatotyrosine(2-) [periplasm]. phopho-L-tyrosine transport via diffusion (extracellular to periplasm), encoded by GLMKKJFH_00244 or GLMKKJFH_00940 or GLMKKJFH_01362 or GLMKKJFH_02125.
- taurine [extracellular space] <=> taurine [periplasm]. taurine transport via diffusion (extracellular to periplasm), encoded by GLMKKJFH_00244 or GLMKKJFH_00940 or GLMKKJFH_01362 or GLMKKJFH_02125.
- L-threonine zwitterion [extracellular space] <=> L-threonine zwitterion [periplasm]. L-threonine transport via diffusion (extracellular to periplasm), encoded by GLMKKJFH_00244 or GLMKKJFH_00940 or GLMKKJFH_01362 or GLMKKJFH_02125.
- thymidine [extracellular space] <=> thymidine [periplasm]. thymidine transport via diffusion (extracellular to periplasm), encoded by GLMKKJFH_00244 or GLMKKJFH_00940 or GLMKKJFH_01362 or GLMKKJFH_02125.
- citrate(3-) [extracellular space] <=> citrate(3-) [periplasm]. citrate transport via diffusion (extracellular to periplasm), encoded by GLMKKJFH_00244 or GLMKKJFH_00940 or GLMKKJFH_01362 or GLMKKJFH_02125.